acIB-AMD-7 (joshamilton/Hamilton_acI_2017): One carbon pool by folate
Organism: an organism or community that the file does not name
3 reactions and 3 genes.
The model file names no subsystems; reactions are grouped by the subsystem or pathway that their identifiers have in BiGG, VMH, KEGG or MetaCyc, so a group may be only a fragment of its pathway.

- 5-Methyltetrahydrofolate <=> 5-10-Methylenetetrahydrofolate in the cytosol. 5-methyltetrahydrofolate:NADP+ oxidoreductase (EC 1.5.1.20), encoded by acIB-AMD-7_CDS_1275.
- 5-Methyltetrahydrofolate <=> 5-10-Methylenetetrahydrofolate in the cytosol. 5-methyltetrahydrofolate:NAD+ oxidoreductase (EC 1.5.1.20), encoded by acIB-AMD-7_CDS_1275.
- 5-Formyltetrahydrofolate => 5-10-Methenyltetrahydrofolate in the cytosol. 5-Formyltetrahydrofolate cyclo-ligase (ADP-forming) (EC 6.3.3.2), encoded by acIB-AMD-7_CDS_1389 or acIB-AMD-7_CDS_1613.

Genes: acIB-AMD-7_CDS_1275, acIB-AMD-7_CDS_1389, acIB-AMD-7_CDS_1613